# Phosphonate and phosphinate metabolism - kgo
KEGG pathway kgo00440
Organism: kgo
The steps and any description are KEGG's general ones. This genome's genes are matched to them by orthology.
Class: Metabolism > Metabolism of other amino acids

Natural products containing carbon-phosphorous bonds, so-called C-P compounds, are derivatives of phosphonate and phosphinate with substitution of alkyl group for hydrogen of phosphorus-hydrogen bonds. C-P compounds have been found in many organisms, but only protists and bacteria, mostly Actinobacteria, have biosynthetic capacity. A common reaction in the biosynthetic pathway is C-P bond forming reaction from phosphoenolpyruvate (PEP) to phosphonopyruvate (PnPy) catalyzed by PEP phosphomutase. 2-Aminoethylphosphonate (AEP) is the most abundant C-P compound in the natural world. AEP derivatives include phosphonoprotein, phosphonoglycan, and phosphonolipid. Other known C-P compounds are bioactive substances used in medicine (antibiotics) and agriculture (herbicide) such as fosfomycin, FR-33289, rhizocticin, and bialaphos.

Reactions:
- Methylphosphonate => alpha-D-Ribose 1-methylphosphonate 5-triphosphate. ATP + Methylphosphonate <=> alpha-D-Ribose 1-methylphosphonate 5-triphosphate + Adenine (R10185, EC 2.7.8.37). Catalysed by alpha-D-ribose 1-methylphosphonate 5-triphosphate synthase subunit PhnL: phnL (CEW81_22895).
- alpha-D-Ribose 1-methylphosphonate 5-triphosphate => alpha-D-Ribose 1-methylphosphonate 5-phosphate. alpha-D-Ribose 1-methylphosphonate 5-triphosphate + H2O <=> alpha-D-Ribose 1-methylphosphonate 5-phosphate + Diphosphate (R10186, EC 3.6.1.63). Catalysed by alpha-D-ribose 1-methylphosphonate 5-triphosphate diphosphatase: CEW81_22900.

Compounds on the reference map, across all species:
Pyruvate; Acetate; Glycine; Formate; Phosphoenolpyruvate; Acetaldehyde; D-Ribose 5-phosphate; D-Ribose 1,5-bisphosphate; Methane; 3-Phosphonopyruvate; Phosphonoacetaldehyde; 2-Aminoethylphosphonate; L-Phosphinothricin; 2-Amino-3-phosphonopropanoate; CMP-2-aminoethylphosphonate; CMP-N-trimethyl-2-aminoethylphosphonate; Diacylglyceryl-2-aminoethylphosphonate; Diacylglyceryl-N-trimethyl-2-aminoethylphosphonate; Lipophosphonoglycan; (2-Amino-1-hydroxyethyl)phosphonate; N-Monomethyl-2-aminoethylphosphonate; N-Dimethyl-2-aminoethylphosphonate; Ceramide 2-aminoethylphosphonate; Phosphonoacetate; Ciliatocholate; 1-Carboxyvinyl carboxyphosphonate; 3-(Hydrohydroxyphosphoryl)pyruvate; 2-Hydroxyethylphosphonate; Hydroxymethylphosphonate; Phosphonoformate; Bialaphos; N-Trimethyl-2-aminoethylphosphonate; Rhizocticin B; 2-Oxo-4-phosphonobutanoate; FR 900098; Formylphosphonate; Rhizocticin A; Phosphonoformyl-CMP; 2-Phosphinomethylmalate; Deamino-alpha-keto-demethylphosphinothricin; N-Acetyldemethylphosphinothricin; N-Acetyldemethylphosphinothricin tripeptide; N-Acetylbialaphos; N-Acetylphosphinothricin; Rhizocticin C; Rhizocticin D; Demethylphosphinothricin; Methylphosphonate; alpha-D-Ribose 1-methylphosphonate 5-triphosphate; alpha-D-Ribose 1-methylphosphonate 5-phosphate; alpha-D-Ribose 1,2-cyclic phosphate 5-phosphate; D-Ribose 2,5-bisphosphate; 3-Phosphinomethylmalate; 2-Acetamidoethylphosphonate; N-Ethylacetamide; (R)-2-(Phosphonomethyl)malate; (1R)-(2-Amino-1-hydroxyethyl)phosphonate

Related pathways:
- Glycolysis / Gluconeogenesis; Pentose phosphate pathway; Glycine, serine and threonine metabolism
